. (ModelSEED/MicrobiomeNotebooks): Fatty acid biosynthesis
Organism: Solobacterium moorei DSM 22971
3 reactions and 2 genes.
The model file names no subsystems; reactions are grouped by the subsystem or pathway that their identifiers have in BiGG, VMH, KEGG or MetaCyc, so a group may be only a fragment of its pathway.

1. Malonyl-CoA:[acyl-carrier-protein] S-malonyltransferase (rxn05465_c0), EC 2.3.1.39, 2.3.1.85, 2.3.1.86
   H+ + Malonyl-CoA + ACP ⇌ CoA + Malonyl-acyl-carrierprotein-  (cytosol)
   Genes: DIOFOH_01135

2. Palmitate:CoA ligase (AMP-forming) (rxn00947_c0), EC 6.2.1.3
   ATP + CoA + Palmitate → PPi + AMP + H+ + Palmitoyl-CoA  (cytosol)
   Genes: DIOFOH_00865

3. acetyl-CoA:[acyl-carrier-protein] S-acetyltransferase (rxn05349_c0), EC 2.3.1.179, 2.3.1.180, 2.3.1.38
   Acetyl-CoA + ACP ⇌ CoA + Acetyl-ACP  (cytosol)
   Genes: DIOFOH_01135